Oxidative Phosphorylation in an organism or community that the file does not name
Subsystem of Methylacidiphylum fumariolicum Pic - GEMv1.0.2 (asaldivar93/teaching_m_models), a genome-scale metabolic model of an organism or community that the file does not name. It holds 8 reactions and 35 genes.
The model file names no subsystems; reactions are grouped by the subsystem or pathway that their identifiers have in BiGG, VMH, KEGG or MetaCyc, so a group may be only a fragment of its pathway.

reaction | equation | compartment | EC | gene rule | PMID
Nitrite Reductase (NADH) | 3 NADH + nitrite + 5 H+ → ammonium + 3 NAD+ + 2 H2O | cytosol | 1.7.1.15 | nirB [KZZ20_RS08605] and KZZ20_RS08610 | -
ATP synthase (four protons for one ATP) (periplasm) | ADP [cytosol] + 4 H+ [periplasm] + phosphate [cytosol] → ATP [cytosol] + 3 H+ [cytosol] + H2O [cytosol] | several | 7.1.2.2 | KZZ20_RS05560 and KZZ20_RS05565 and KZZ20_RS05570 and KZZ20_RS05575 and KZZ20_RS05580 and KZZ20_RS05585 and KZZ20_RS05590 and KZZ20_RS05595 | -
NAD(P) transhydrogenase (periplasm) | NADH [cytosol] + NADP+ [cytosol] + H+ [periplasm] → NADPH [cytosol] + NAD+ [cytosol] + H+ [cytosol] | several | 7.1.1.1 | KZZ20_RS08450 and KZZ20_RS08455 and KZZ20_RS08460 | -
Thioredoxin reductase (NADPH) | NADPH + an oxidized thioredoxin + H+ → NADP+ + a reduced thioredoxin | cytosol | 1.8.1.9 | trxB [KZZ20_RS07285] | -
Polyphosphate kinase | 6-(hydroxymethyl)-7,8-dihydropterin + ATP ⇌ AMP + (7,8-dihydropterin-6-yl)methyl diphosphate + H+ | cytosol | 2.7.6.3 | folK [KZZ20_RS01380] | -
NADH dehydrogenase (ubiquinone-8 & 3 protons) (periplasm) | 4 H+ [cytosol] + NADH [cytosol] + menaquinone-9 [periplasm] ⇌ NAD+ [cytosol] + 3 H+ [periplasm] + menaquinol-8 [periplasm] | several | 7.1.1.2 | (KZZ20_RS00395 and KZZ20_RS00400 and nuoK [KZZ20_RS00405] and nuoL [KZZ20_RS00410] and KZZ20_RS00415 and KZZ20_RS00420) or (nuoB [KZZ20_RS00825] and KZZ20_RS00830 and nuoD [KZZ20_RS00835] and KZZ20_RS00840 and nuoF [KZZ20_RS00845] and KZZ20_RS00850 and KZZ20_RS00855) | -
Ubiquinol   cytochrome c reductase | 2 an oxidized c-type cytochrome + menaquinol-8 → 2 a reduced c-type cytochrome + 2 H+ + menaquinone-9 | periplasm | 1.10.2.2 | KZZ20_RS03945 and KZZ20_RS03940 and KZZ20_RS03935 and KZZ20_RS03930 and KZZ20_RS03925 and KZZ20_RS03920 and KZZ20_RS03915 | -
NADPH Quinone Reductase (Menaquinone-8) | menaquinone-9 [periplasm] + NADH [cytosol] + H+ [cytosol] → NAD+ [cytosol] + menaquinol-8 [periplasm] | several | 1.6.99.6 | (KZZ20_RS00395 and KZZ20_RS00400 and nuoK [KZZ20_RS00405] and nuoL [KZZ20_RS00410] and KZZ20_RS00415 and KZZ20_RS00420) or (nuoB [KZZ20_RS00825] and KZZ20_RS00830 and nuoD [KZZ20_RS00835] and KZZ20_RS00840 and nuoF [KZZ20_RS00845] and KZZ20_RS00850 and KZZ20_RS00855) | -